4-aminobutanoate degradation V in an organism or community that the file does not name
Subsystem of GCA_051201525.1 (dienerlab/2026_strain_course), a genome-scale metabolic model of an organism or community that the file does not name. It holds 4 reactions and 4 genes.

1. L-Glutamate:NAD+ oxidoreductase (deaminating) (rxn00182_c0), EC 1.4.1.3
   H2O + L-Glutamate + NAD <=> H+ + 2-Oxoglutarate + NH3 + NADH  (cytosol)
   Genes: CP170812_1_1509

2. Butyryl-CoA dehydrogenase (Etf complex) (rxn90001_c0), EC 1.3.1.109
   2 NADH + Crotonyl-CoA + 2 Oxidizedferredoxin => 2 NAD + Butyryl-CoA + 2 Reducedferredoxin  (cytosol)
   Genes: CP170812_1_1185 or CP170812_1_1186

3. Butanoyl-CoA:acetate CoA-transferase (rxn00875_c0), EC 2.8.3.8
   Acetate + Butyryl-CoA <=> Acetyl-CoA + Butyrate  (cytosol)
   Genes: CP170812_1_1179

4. acetyl-CoA: 4-hydroxybutanoate CoA transferase (rxn03641_c0), EC 2.8.3.-
   Acetyl-CoA + 4-Hydroxybutanoate => Acetate + 4-Hydroxybutyryl-CoA  (cytosol)
   Genes: CP170812_1_1179